AGORA2 Escherichia coli 201600 1: Sphingolipid metabolism
Organism: Escherichia coli 201600 1
10 reactions and 6 genes.

- N-Acetyl-D-galactosaminyl-1,4-beta-N-acetylneuraminyl-2,3-alpha-D- galactosyl-1,4-beta-D-glucosylceramide + H2O <=> N-acetylneuraminate + GA2 in the cytosol. N-Acetyl-D-galactosaminyl-(N-acetylneuraminyl)-D-galactosyl-D-glucosylceramide Hydrolase, encoded by WP_000871512.1.
- beta-D-Galactosyl-1,4-beta-D-glucosylceramide + N-acetylneuraminate <=> alpha-N-acetylneuraminosyl-(2->3)-beta-D-galactosyl-(1->4)-beta-D-glucosylceramide(1-) + H2O in the cytosol. (N-Acetylneuraminyl)-D-galactosyl-D-glucosylceramide hydrolase, encoded by WP_000871512.1.
- beta-D-Galactosyl-1,4-beta-D-glucosylceramide + H2O <=> D-Galactose + D-glucosyl-N-acylsphingosine in the cytosol. beta-D-Galactosyl-1,4-beta-D-glucosylceramide galactohydrolase, encoded by EC2016001_RS04015.
- beta-D-Galactosyl-1,4-beta-D-glucosylceramide + H2O <=> beta D-Galactose + D-glucosyl-N-acylsphingosine in the cytosol. beta-D-Galactosyl-1,4-beta-D-glucosylceramide galactohydrolase, encoded by EC2016001_RS04015.
- N-acetylneuraminosyl-D-galactosyl-N-acetyl-D-galactosaminyl-(N-acetylneuraminosyl)-D-galactosyl-D-glucosylceramide dianion + H2O => N-acetylneuraminate + ganglioside GM1 in the cytosol. Sialidase, Cytosol (Neu2), encoded by WP_000871512.1.
- H+ + Palmitoyl-CoA (n-C16:0CoA) + L-serine => (2S)-1-hydroxy-3-oxooctadecan-2-aminium + CO2 + CoA in the cytosol. Serine C-Palmitoyltransferase (EC 2.3.1.50), encoded by WP_000184811.1.
- N-methylethanolaminium phosphate(1-) + S-Adenosyl-L-methionine <=> Phosphodimethylethanolamine + S-Adenosyl-L-homocysteine + 2 H+ in the cytosol. S-Adenosyl-L-Methionine:Methylethanolamine Phosphate N-Methyltransferase (EC 2.1.1.103), encoded by WP_001762184.1.
- Phosphodimethylethanolamine + S-Adenosyl-L-methionine <=> S-Adenosyl-L-homocysteine + choline phosphate(1-) in the cytosol. S-Adenosyl-L-Methionine:Phosphodimethylethanolamine N-Methyltransferase (EC 2.1.1.103), encoded by WP_001762184.1.
- H2O + sphingomyelin betaine => choline phosphate(1-) + N-acylsphingosine + H+ in the cytosol. Sphingomyelin Phosphodiesterase (EC 3.1.4.12), encoded by EC2016001_RS01150.
- N-acylsphingosine + Phosphatidylcholine => diglyceride + sphingomyelin betaine in the cytosol. Sphingomyelin Synthase (Homo Sapiens), encoded by WP_000461657.1.